AGORA2 Hafnia alvei ATCC 51873: Glutamate metabolism
Organism: Hafnia alvei ATCC 51873
11 reactions and 17 genes.
Reactions are grouped by the subsystem they have in other AGORA2 strains.

1. glutamate racemase (GLUR), EC 5.1.1.3
   D-Glutamate <=> L-glutamate  (cytoplasm)
   Genes: 1002364.3.2952.peg
   MetaNetX MNXR31606

2. L-Alanine Transaminase (ALATA_L), EC 2.6.1.2
   2-Oxoglutarate + L-alanine <=> L-glutamate + Pyruvate  (cytoplasm)
   Genes: 1002364.3.2189.peg
   Rhea 19456; KEGG R00258; MetaNetX MNXR95698

3. Glutamine Synthetase (GLNS), EC 6.3.1.2
   ATP + L-glutamate + Ammonium => ADP + L-glutamine + H+ + phosphate  (cytoplasm)
   Genes: 1002364.3.4159_18.peg
   Rhea 16172; KEGG R00253; MetaNetX MNXR100024

4. glutaminase (GLUN), EC 1.4.1.13, 1.4.7.1, 3.5.1.2, 3.5.1.38, 4.3.3.6, 6.3.4.2, 6.3.5.2, 6.3.5.4, 6.3.5.5
   L-glutamine + H2O => L-glutamate + Ammonium  (cytoplasm)
   Genes: 1002364.3.2572.peg
   Rhea 15892; KEGG R00256; MetaNetX MNXR100030

5. glutamate dehydrogenase (NADP) (GLUDy), EC 1.4.1.4
   L-glutamate + H2O + NADP+ <=> 2-Oxoglutarate + H+ + NADPH + Ammonium  (cytoplasm)
   Genes: 1002364.3.1235_8.peg
   MetaNetX MNXR82980

6. 4-aminobutyrate transaminase (ABTA), EC 2.6.1.19
   4-Aminobutanoate + 2-Oxoglutarate => L-glutamate + Succinic semialdehyde  (cytoplasm)
   Genes: g.23113.CDS.279 or g.23113.CDS.3387

7. L-Glutamate:NADP+ oxidoreductase (transaminating) (GLUOX), EC 1.4.1.13
   2 L-glutamate + NADP+ <=> 2-Oxoglutarate + L-glutamine + H+ + NADPH  (cytoplasm)
   Genes: (g.23113.CDS.1904 or g.23113.CDS.506) and g.23113.CDS.1843
   MetaNetX MNXR31609

8. glutamate synthase (NADH2) (GLUSx), EC 1.4.1.13
   2-Oxoglutarate + L-glutamine + H+ + NADH => 2 L-glutamate + NAD+  (cytoplasm)
   Genes: 1002364.3.1354_2.peg or 1002364.3.1355_1.peg or 1002364.3.442_2.peg
   MetaNetX MNXR31608

9. glutamate synthase (NADPH) (GLUSy), EC 1.4.1.13
   2-Oxoglutarate + L-glutamine + H+ + NADPH => 2 L-glutamate + NADP+  (cytoplasm)
   Genes: 1002364.3.peg.1354 or 1002364.3.peg.1355 or 1002364.3.peg.442

10. 1-pyrroline-5-carboxylate dehydrogenase (P5CD), EC 1.5.1.12
   1-Pyrroline-5-carboxylate + 2 H2O + NAD+ => L-glutamate + H+ + NADH  (cytoplasm)
   Genes: g.23113.CDS.2712
   MetaNetX MNXR69619

11. 1-pyrroline-5-carboxylate dehydrogenase (PUTA3), EC 1.5.1.12
   L-Glutamate 5-semialdehyde + H2O + NAD+ => L-glutamate + 2 H+ + NADH  (cytoplasm)
   Genes: g.23113.CDS.2712
   MetaNetX MNXR32297

Genes: g.23113.CDS.279, g.23113.CDS.3387, 1002364.3.2189.peg, 1002364.3.4159_18.peg, 1002364.3.1235_8.peg, 1002364.3.2572.peg, g.23113.CDS.1904, g.23113.CDS.506, g.23113.CDS.1843, 1002364.3.2952.peg, 1002364.3.1354_2.peg, 1002364.3.1355_1.peg, 1002364.3.442_2.peg, 1002364.3.peg.1354, 1002364.3.peg.1355, 1002364.3.peg.442, g.23113.CDS.2712